One subsystem of AGORA2 Bacillus cereus VD140, a genome-scale metabolic model of Bacillus cereus VD140, version 2.01: 132 reactions and 38 genes (part 2 of 2).

68. 3-hydroxyacyl-CoA ((R)-3-hydroxybutanoyl-CoA), EC 4.2.1.55
   (R)-3-hydroxybutanoyl-CoA(4-) <=> crotonoyl-CoA(4-) + Water  (cytosol)
   Genes: IIY_RS03080 or WP_001067916.1 or IIY_RS05350

69. 3-hydroxyacyl-CoA dehydratase (3-hydroxybutanoyl-CoA), EC 4.2.1.17
   (S)-3-hydroxybutanoyl-CoA(4-) <=> crotonoyl-CoA(4-) + Water  (cytosol)
   Genes: WP_016117954.1 or WP_016117765.1 or WP_000911292.1 or IIY_RS22755 or WP_000406892.1 or WP_000025014.1 or WP_000914181.1

70. 2-Methylprop-2-enoyl-CoA (2-Methylbut-2-enoyl-CoA), EC 4.2.1.17
   2-methylcrotonoyl-CoA(4-) + Water <=> (2S,3S)-3-hydroxy-2-methylbutanoyl-CoA(4-)  (cytosol)
   Genes: (WP_000406892.1 or WP_000025014.1 or WP_000914181.1 or WP_016117954.1 or WP_016117765.1 or WP_000911292.1 or IIY_RS22755) or IIY_RS25320

71. 3-hydroxyacyl-CoA dehydrogenase (2-Methylacetoacetyl-CoA), EC 1.1.1.35
   (2S,3S)-3-hydroxy-2-methylbutanoyl-CoA(4-) + Nicotinamide adenine dinucleotide <=> 2-methylacetoacetyl-CoA(4-) + proton + Nicotinamide adenine dinucleotide - reduced  (cytosol)
   Genes: ((IIY_RS25320 or WP_000486378.1) and IIY_RS25320) or (IIY_RS25320 or WP_000486378.1)

72. Fatty-Acid- Coenzyme A Ligase (Tetradecanoate), EC 6.2.1.3
   ATP + Coenzyme A + tetradecanoate (n-C14:0) => AMP + Diphosphate + Tetradecanoyl-CoA (n-C14:0CoA)  (cytosol)
   Genes: IIY_RS18100 or WP_016118349.1 or IIY_RS04330 or IIY_RS17505 or IIY_RS13485 or IIY_RS03040 or IIY_RS16940 or WP_016118686.1 or WP_000980211.1 or WP_016117393.1 or IIY_RS22765 or IIY_RS17510

73. C160 Fatty Acid Activation, EC 6.2.1.3
   ATP + Coenzyme A + Hexadecanoate (n-C16:0) => AMP + Palmitoyl-CoA (n-C16:0CoA) + Diphosphate  (cytosol)
   Genes: (WP_016117393.1 or IIY_RS22765 or IIY_RS17510 or IIY_RS16940 or IIY_RS03040 or WP_016118686.1 or WP_000980211.1 or WP_016118349.1 or IIY_RS04330 or IIY_RS17505 or IIY_RS13485 or IIY_RS18100) or IIY_RS12655

74. Fatty-Acid- Coenzyme A Ligase (Hexadecenoate)
   ATP + Coenzyme A + Hexadecenoate (n-C16:1) <=> AMP + Hexadecenoyl-CoA (n-C16:1CoA) + Diphosphate  (cytosol)
   Genes: IIY_RS18100 or IIY_RS17505 or IIY_RS13485 or WP_016118349.1 or IIY_RS04330 or WP_016118686.1 or WP_000980211.1 or IIY_RS16940 or IIY_RS03040 or IIY_RS22765 or WP_016117393.1 or IIY_RS17510

75. C180 Fatty Acid Activation, EC 6.2.1.3
   ATP + Coenzyme A + octadecanoate (n-C18:0) => AMP + Diphosphate + Stearoyl-CoA (n-C18:0CoA)  (cytosol)
   Genes: IIY_RS17510 or WP_016117393.1 or IIY_RS22765 or WP_000980211.1 or WP_016118686.1 or IIY_RS16940 or IIY_RS03040 or IIY_RS13485 or IIY_RS17505 or IIY_RS04330 or WP_016118349.1 or IIY_RS18100

76. C181 Fatty Acid Activation, EC 6.2.1.3
   ATP + Coenzyme A + octadecenoate (n-C18:1) => AMP + Octadecenoyl-CoA (n-C18:1CoA) + Diphosphate  (cytosol)
   Genes: IIY_RS16940 or IIY_RS03040 or WP_016118686.1 or WP_000980211.1 or IIY_RS22765 or WP_016117393.1 or IIY_RS17510 or IIY_RS18100 or WP_016118349.1 or IIY_RS04330 or IIY_RS17505 or IIY_RS13485

77. fatty-acid--CoA ligase (ANTEISO15), EC 6.2.1.3
   ATP + Coenzyme A + Fatty acid (Anteiso-C15:0) <=> fa4coa,Anteiso-C15:0 CoA Anteisopentadecanoyl-CoA + AMP + Diphosphate  (cytosol)
   Genes: IIY_RS13485 or IIY_RS17505 or IIY_RS04330 or WP_016118349.1 or IIY_RS18100 or IIY_RS17510 or WP_016117393.1 or IIY_RS22765 or WP_016118686.1 or WP_000980211.1 or IIY_RS03040 or IIY_RS16940

78. fatty-acid--CoA ligase (ANTEISO17), EC 6.2.1.3
   ATP + Coenzyme A + Fatty acid (Anteiso-C17:0) <=> fa12coa,Anteiso-C17:0 CoA Anteisoheptadecanoyl-CoA + AMP + Diphosphate  (cytosol)
   Genes: WP_016117393.1 or IIY_RS22765 or IIY_RS17510 or WP_016118686.1 or WP_000980211.1 or IIY_RS16940 or IIY_RS03040 or IIY_RS17505 or IIY_RS13485 or WP_016118349.1 or IIY_RS04330 or IIY_RS18100

79. fatty-acid--CoA ligase (ISO14), EC 6.2.1.3
   ATP + Coenzyme A + Fatty acid (Iso-C14:0) <=> AMP + fa1coa,Iso-C14:0 CoA Isotetradecanoyl-CoA + Diphosphate  (cytosol)
   Genes: IIY_RS18100 or IIY_RS17505 or IIY_RS13485 or WP_016118349.1 or IIY_RS04330 or WP_000980211.1 or WP_016118686.1 or IIY_RS16940 or IIY_RS03040 or WP_016117393.1 or IIY_RS22765 or IIY_RS17510

80. fatty-acid--CoA ligase (ISO15), EC 6.2.1.3
   ATP + Coenzyme A + Fatty acid (Iso-C15:0) <=> AMP + fa3coa,Iso-C15:0 CoA Isopentadecanoyl-CoA + Diphosphate  (cytosol)
   Genes: WP_016118349.1 or IIY_RS04330 or IIY_RS17505 or IIY_RS13485 or IIY_RS18100 or IIY_RS22765 or WP_016117393.1 or IIY_RS17510 or IIY_RS03040 or IIY_RS16940 or WP_016118686.1 or WP_000980211.1

81. fatty-acid--CoA ligase (ISO16), EC 6.2.1.3
   ATP + Coenzyme A + Fatty acid (iso-C16:0) <=> AMP + fa6coa,Iso-C16:0 CoA Isohexadecanoyl-CoA + Diphosphate  (cytosol)
   Genes: IIY_RS22765 or WP_016117393.1 or IIY_RS17510 or IIY_RS03040 or IIY_RS16940 or WP_000980211.1 or WP_016118686.1 or WP_016118349.1 or IIY_RS04330 or IIY_RS17505 or IIY_RS13485 or IIY_RS18100

82. fatty-acid--CoA ligase (ISO17), EC 6.2.1.3
   ATP + Coenzyme A + Fatty acid (Iso-C17:0) <=> AMP + fa11coa, Iso-C17:0 CoA Isoheptadecanoyl-CoA + Diphosphate  (cytosol)
   Genes: IIY_RS17510 or WP_016117393.1 or IIY_RS22765 or IIY_RS03040 or IIY_RS16940 or WP_016118686.1 or WP_000980211.1 or IIY_RS04330 or WP_016118349.1 or IIY_RS13485 or IIY_RS17505 or IIY_RS18100

83. 3-hydroxyacyl-CoA dehydrogenase (acetoacetyl-CoA), EC 1.1.1.35
   Acetoacetyl-CoA + proton + Nicotinamide adenine dinucleotide - reduced <=> (S)-3-hydroxybutanoyl-CoA(4-) + Nicotinamide adenine dinucleotide  (cytosol)
   Genes: (IIY_RS25320 and (WP_000486378.1 or IIY_RS25320)) or (IIY_RS25320 or WP_000486378.1)

84. 3-hydroxyacyl-CoA dehydrogenase (3-oxohexanoyl-CoA), EC 1.1.1.35
   3-Oxohexanoyl-CoA + proton + Nicotinamide adenine dinucleotide - reduced <=> (S)-3-Hydroxyhexanoyl-CoA + Nicotinamide adenine dinucleotide  (cytosol)
   Genes: ((WP_000486378.1 or IIY_RS25320) and IIY_RS25320) or (WP_000486378.1 or IIY_RS25320)

85. 3-hydroxyacyl-CoA dehydrogenase (3-oxooctanoyl-CoA), EC 1.1.1.35
   3-Oxooctanoyl-CoA + proton + Nicotinamide adenine dinucleotide - reduced <=> (S)-3-Hydroxyoctanoyl-CoA + Nicotinamide adenine dinucleotide  (cytosol)
   Genes: ((WP_000486378.1 or IIY_RS25320) and IIY_RS25320) or (IIY_RS25320 or WP_000486378.1)

86. 3-hydroxyacyl-CoA dehydratase (3-hydroxyoctanoyl-CoA), EC 4.2.1.17
   (S)-3-Hydroxyoctanoyl-CoA <=> Water + trans-Oct-2-enoyl-CoA  (cytosol)
   Genes: WP_016117954.1 or WP_016117765.1 or IIY_RS22755 or WP_000911292.1 or WP_000406892.1 or WP_000025014.1 or WP_000914181.1

87. 3-hydroxyacyl-CoA dehydrogenase (3-oxodecanoyl-CoA), EC 1.1.1.35
   3-Oxodecanoyl-CoA + proton + Nicotinamide adenine dinucleotide - reduced <=> (S)-3-Hydroxydecanoyl-CoA + Nicotinamide adenine dinucleotide  (cytosol)
   Genes: (IIY_RS25320 and (IIY_RS25320 or WP_000486378.1)) or (WP_000486378.1 or IIY_RS25320)

88. 3-hydroxyacyl-CoA dehydratase (3-hydroxydecanoyl-CoA), EC 4.2.1.17
   (S)-3-Hydroxydecanoyl-CoA <=> trans-Dec-2-enoyl-CoA + Water  (cytosol)
   Genes: WP_000406892.1 or WP_000914181.1 or WP_000025014.1 or WP_016117954.1 or WP_000911292.1 or IIY_RS22755 or WP_016117765.1

89. 3-hydroxyacyl-CoA dehydrogenase (3-oxododecanoyl-CoA), EC 1.1.1.35
   3-Oxododecanoyl-CoA + proton + Nicotinamide adenine dinucleotide - reduced <=> (S)-3-Hydroxydodecanoyl-CoA + Nicotinamide adenine dinucleotide  (cytosol)
   Genes: ((WP_000486378.1 or IIY_RS25320) and IIY_RS25320) or (WP_000486378.1 or IIY_RS25320)

90. 3-hydroxyacyl-CoA dehydratase (3-hydroxydodecanoyl-CoA), EC 4.2.1.17
   (S)-3-Hydroxydodecanoyl-CoA <=> trans-Dodec-2-enoyl-CoA + Water  (cytosol)
   Genes: WP_016117954.1 or WP_016117765.1 or IIY_RS22755 or WP_000911292.1 or WP_000406892.1 or WP_000025014.1 or WP_000914181.1

91. 3-hydroxyacyl-CoA dehydrogenase (3-oxotetradecanoyl-CoA), EC 1.1.1.35
   3-Oxotetradecanoyl-CoA + proton + Nicotinamide adenine dinucleotide - reduced <=> (S)-3-Hydroxytetradecanoyl-CoA + Nicotinamide adenine dinucleotide  (cytosol)
   Genes: (IIY_RS25320 and (IIY_RS25320 or WP_000486378.1)) or (IIY_RS25320 or WP_000486378.1)

92. 3-hydroxyacyl-CoA dehydratase (3-hydroxytetradecanoyl-CoA), EC 4.2.1.17
   (S)-3-Hydroxytetradecanoyl-CoA <=> Water + trans-Tetradec-2-enoyl-CoA  (cytosol)
   Genes: IIY_RS22755 or WP_000911292.1 or WP_016117765.1 or WP_016117954.1 or WP_000914181.1 or WP_000025014.1 or WP_000406892.1

93. 3-hydroxyacyl-CoA dehydrogenase (3-oxohexadecanoyl-CoA), EC 1.1.1.35
   3-oxopalmitoyl-CoA(4-) + proton + Nicotinamide adenine dinucleotide - reduced <=> (S)-3-Hydroxyhexadecanoyl-CoA + Nicotinamide adenine dinucleotide  (cytosol)
   Genes: ((WP_000486378.1 or IIY_RS25320) and IIY_RS25320) or (WP_000486378.1 or IIY_RS25320)

94. 3-hydroxyacyl-CoA dehydratase (3-hydroxyhexadecanoyl-CoA), EC 4.2.1.17
   (S)-3-Hydroxyhexadecanoyl-CoA <=> Water + trans-Hexadec-2-enoyl-CoA  (cytosol)
   Genes: WP_000406892.1 or WP_000914181.1 or WP_000025014.1 or WP_016117954.1 or WP_000911292.1 or IIY_RS22755 or WP_016117765.1

95. 3-hydroxyadipyl-CoA dehydrogenase (NADH), EC 1.1.1.35
   (3S)-3-Hydroxyadipyl-CoA + Nicotinamide adenine dinucleotide => proton + Nicotinamide adenine dinucleotide - reduced + 3-Oxoadipyl-CoA  (cytosol)
   Genes: (IIY_RS25320 and (WP_000486378.1 or IIY_RS25320)) or (IIY_RS25320 or WP_000486378.1)

96. beta-ketoacyl-ACP synthase, EC 2.3.1.41
   Acetyl-ACP + proton + Malonyl-[acyl-carrier protein] => acyl carrier protein + Acetoacetyl-ACP + Carbon dioxide  (cytosol)
   Genes: IIY_RS04700 and IIY_RS04705

97. 3-oxoacyl-[acyl-carrier-protein] reductase (n-C4:0), EC 1.1.1.100
   Acetoacetyl-ACP + proton + Nicotinamide adenine dinucleotide phosphate - reduced <=> (3R)-3-Hydroxyacyl-[acyl-carrier protein] + Nicotinamide adenine dinucleotide phosphate  (cytosol)
   Genes: IIY_RS17740 or IIY_RS19375 or IIY_RS08205 or IIY_RS23280 or IIY_RS04210 or IIY_RS13125 or IIY_RS20215 or IIY_RS28400

98. 3-hydroxyacyl-[acyl-carrier-protein] dehydratase (n-C4:0), EC 4.2.1.59
   (3R)-3-Hydroxyacyl-[acyl-carrier protein] => But-2-enoyl-[acyl-carrier protein] + Water  (cytosol)

99. enoyl-[acyl-carrier-protein] reductase (NADH) (n-C4:0), EC 1.3.1.9
   But-2-enoyl-[acyl-carrier protein] + proton + Nicotinamide adenine dinucleotide - reduced => Butyryl-ACP (n-C4:0ACP) + Nicotinamide adenine dinucleotide  (cytosol)
   Genes: IIY_RS04925

100. 3-oxoacyl-[acyl-carrier-protein] synthase (n-C6:0), EC 2.3.1.41
   Butyryl-ACP (n-C4:0ACP) + proton + Malonyl-[acyl-carrier protein] => 3-Oxohexanoyl-[acyl-carrier protein] + acyl carrier protein + Carbon dioxide  (cytosol)
   Genes: IIY_RS04700 and IIY_RS04705

101. 3-oxoacyl-[acyl-carrier-protein] reductase (n-C6:0), EC 1.1.1.100
   3-Oxohexanoyl-[acyl-carrier protein] + proton + Nicotinamide adenine dinucleotide phosphate - reduced <=> (R)-3-Hydroxyhexanoyl-[acyl-carrier protein] + Nicotinamide adenine dinucleotide phosphate  (cytosol)
   Genes: IIY_RS19375 or IIY_RS08205 or IIY_RS17740 or IIY_RS23280 or IIY_RS13125 or IIY_RS04210 or IIY_RS28400 or IIY_RS20215

102. 3-hydroxyacyl-[acyl-carrier-protein] dehydratase (n-C6:0), EC 4.2.1.59
   (R)-3-Hydroxyhexanoyl-[acyl-carrier protein] => Water + trans-Hex-2-enoyl-[acyl-carrier protein]  (cytosol)

103. enoyl-[acyl-carrier-protein] reductase (NADH) (n-C6:0), EC 1.3.1.9
   proton + Nicotinamide adenine dinucleotide - reduced + trans-Hex-2-enoyl-[acyl-carrier protein] => Hexanoyl-ACP (n-C6:0ACP) + Nicotinamide adenine dinucleotide  (cytosol)
   Genes: IIY_RS04925

104. 3-oxoacyl-[acyl-carrier-protein] synthase (n-C8:0), EC 2.3.1.41
   proton + Hexanoyl-ACP (n-C6:0ACP) + Malonyl-[acyl-carrier protein] => 3-Oxooctanoyl-[acyl-carrier protein] + acyl carrier protein + Carbon dioxide  (cytosol)
   Genes: IIY_RS04700 and IIY_RS04705

105. 3-oxoacyl-[acyl-carrier-protein] reductase (n-C8:0), EC 1.1.1.100
   3-Oxooctanoyl-[acyl-carrier protein] + proton + Nicotinamide adenine dinucleotide phosphate - reduced <=> (R)-3-Hydroxyoctanoyl-[acyl-carrier protein] + Nicotinamide adenine dinucleotide phosphate  (cytosol)
   Genes: IIY_RS23280 or IIY_RS17740 or IIY_RS08205 or IIY_RS19375 or IIY_RS20215 or IIY_RS28400 or IIY_RS13125 or IIY_RS04210

106. 3-hydroxyacyl-[acyl-carrier-protein] dehydratase (n-C8:0), EC 4.2.1.59
   (R)-3-Hydroxyoctanoyl-[acyl-carrier protein] => Water + trans-Oct-2-enoyl-[acyl-carrier protein]  (cytosol)

107. enoyl-[acyl-carrier-protein] reductase (NADH) (n-C8:0), EC 1.3.1.9
   proton + Nicotinamide adenine dinucleotide - reduced + trans-Oct-2-enoyl-[acyl-carrier protein] => Nicotinamide adenine dinucleotide + Octanoyl-ACP (n-C8:0ACP)  (cytosol)
   Genes: IIY_RS04925

108. 3-oxoacyl-[acyl-carrier-protein] synthase (n-C10:0), EC 2.3.1.41
   proton + Malonyl-[acyl-carrier protein] + Octanoyl-ACP (n-C8:0ACP) => 3-Oxodecanoyl-[acyl-carrier protein] + acyl carrier protein + Carbon dioxide  (cytosol)
   Genes: IIY_RS04705 and IIY_RS04700

109. 3-oxoacyl-[acyl-carrier-protein] reductase (n-C10:0), EC 1.1.1.100
   3-Oxodecanoyl-[acyl-carrier protein] + proton + Nicotinamide adenine dinucleotide phosphate - reduced <=> (R)-3-Hydroxydecanoyl-[acyl-carrier protein] + Nicotinamide adenine dinucleotide phosphate  (cytosol)
   Genes: IIY_RS17740 or IIY_RS08205 or IIY_RS19375 or IIY_RS23280 or IIY_RS04210 or IIY_RS13125 or IIY_RS20215 or IIY_RS28400

110. 3-hydroxyacyl-[acyl-carrier-protein] dehydratase (n-C10:0), EC 4.2.1.59
   (R)-3-Hydroxydecanoyl-[acyl-carrier protein] => Water + trans-Dec-2-enoyl-[acyl-carrier protein]  (cytosol)

111. enoyl-[acyl-carrier-protein] reductase (NADH) (n-C10:0), EC 1.3.1.9
   proton + Nicotinamide adenine dinucleotide - reduced + trans-Dec-2-enoyl-[acyl-carrier protein] => Decanoyl-ACP (n-C10:0ACP) + Nicotinamide adenine dinucleotide  (cytosol)
   Genes: IIY_RS04925

112. 3-oxoacyl-[acyl-carrier-protein] synthase (n-C12:0), EC 2.3.1.41
   Decanoyl-ACP (n-C10:0ACP) + proton + Malonyl-[acyl-carrier protein] => 3-Oxododecanoyl-[acyl-carrier protein] + acyl carrier protein + Carbon dioxide  (cytosol)
   Genes: IIY_RS04700 and IIY_RS04705

113. 3-oxoacyl-[acyl-carrier-protein] reductase (n-C12:0), EC 1.1.1.100
   3-Oxododecanoyl-[acyl-carrier protein] + proton + Nicotinamide adenine dinucleotide phosphate - reduced <=> (R)-3-Hydroxydodecanoyl-[acyl-carrier protein] + Nicotinamide adenine dinucleotide phosphate  (cytosol)
   Genes: IIY_RS28400 or IIY_RS20215 or IIY_RS13125 or IIY_RS04210 or IIY_RS23280 or IIY_RS19375 or IIY_RS08205 or IIY_RS17740

114. 3-hydroxyacyl-[acyl-carrier-protein] dehydratase (n-C12:0), EC 4.2.1.59
   (R)-3-Hydroxydodecanoyl-[acyl-carrier protein] => Water + trans-Dodec-2-enoyl-[acyl-carrier protein]  (cytosol)

115. enoyl-[acyl-carrier-protein] reductase (NADH) (n-C12:0), EC 1.3.1.9
   proton + Nicotinamide adenine dinucleotide - reduced + trans-Dodec-2-enoyl-[acyl-carrier protein] => Dodecanoyl-ACP (n-C12:0ACP) + Nicotinamide adenine dinucleotide  (cytosol)
   Genes: IIY_RS04925

116. 3-oxoacyl-[acyl-carrier-protein] synthase (n-C14:0), EC 2.3.1.41
   Dodecanoyl-ACP (n-C12:0ACP) + proton + Malonyl-[acyl-carrier protein] => 3-Oxotetradecanoyl-[acyl-carrier protein] + acyl carrier protein + Carbon dioxide  (cytosol)
   Genes: IIY_RS04700 and IIY_RS04705

117. 3-oxoacyl-[acyl-carrier-protein] reductase (n-C14:0), EC 1.1.1.100
   3-Oxotetradecanoyl-[acyl-carrier protein] + proton + Nicotinamide adenine dinucleotide phosphate - reduced <=> (R)-3-Hydroxytetradecanoyl-[acyl-carrier protein] + Nicotinamide adenine dinucleotide phosphate  (cytosol)
   Genes: IIY_RS17740 or IIY_RS08205 or IIY_RS19375 or IIY_RS23280 or IIY_RS13125 or IIY_RS04210 or IIY_RS20215 or IIY_RS28400

118. 3-hydroxyacyl-[acyl-carrier-protein] dehydratase (n-C14:0), EC 4.2.1.59
   (R)-3-Hydroxytetradecanoyl-[acyl-carrier protein] => Water + trans-Tetradec-2-enoyl-[acyl-carrier protein]  (cytosol)

119. enoyl-[acyl-carrier-protein] reductase (NADH) (n-C14:0), EC 1.3.1.9
   proton + Nicotinamide adenine dinucleotide - reduced + trans-Tetradec-2-enoyl-[acyl-carrier protein] => Myristoyl-ACP (n-C14:0ACP) + Nicotinamide adenine dinucleotide  (cytosol)
   Genes: IIY_RS04925

120. 3-oxoacyl-[acyl-carrier-protein] synthase (n-C16:0), EC 2.3.1.41
   proton + Malonyl-[acyl-carrier protein] + Myristoyl-ACP (n-C14:0ACP) => 3-Oxohexadecanoyl-[acyl-carrier protein] + acyl carrier protein + Carbon dioxide  (cytosol)
   Genes: IIY_RS04705 and IIY_RS04700

121. 3-oxoacyl-[acyl-carrier-protein] reductase (n-C16:0), EC 1.1.1.100
   3-Oxohexadecanoyl-[acyl-carrier protein] + proton + Nicotinamide adenine dinucleotide phosphate - reduced <=> R-3-hydroxypalmitoyl-[acyl-carrier protein] + Nicotinamide adenine dinucleotide phosphate  (cytosol)
   Genes: IIY_RS20215 or IIY_RS28400 or IIY_RS04210 or IIY_RS13125 or IIY_RS23280 or IIY_RS17740 or IIY_RS08205 or IIY_RS19375

122. 3-hydroxyacyl-[acyl-carrier-protein] dehydratase (n-C16:0), EC 4.2.1.59
   R-3-hydroxypalmitoyl-[acyl-carrier protein] => Water + trans-Hexadec-2-enoyl-[acyl-carrier protein]  (cytosol)

123. enoyl-[acyl-carrier-protein] reductase (NADH) (n-C16:0), EC 1.3.1.9
   proton + Nicotinamide adenine dinucleotide - reduced + trans-Hexadec-2-enoyl-[acyl-carrier protein] => Nicotinamide adenine dinucleotide + Palmitoyl-ACP (n-C16:0ACP)  (cytosol)
   Genes: IIY_RS04925

124. 3-oxoacyl-[acyl-carrier-protein] synthase (n-C18:0), EC 2.3.1.41
   proton + Malonyl-[acyl-carrier protein] + Palmitoyl-ACP (n-C16:0ACP) => 3-Oxooctadecanoyl-[acyl-carrier protein] + acyl carrier protein + Carbon dioxide  (cytosol)
   Genes: IIY_RS04705 and IIY_RS04700

125. 3-oxoacyl-[acyl-carrier-protein] reductase (n-C18:0), EC 1.1.1.100
   3-Oxooctadecanoyl-[acyl-carrier protein] + proton + Nicotinamide adenine dinucleotide phosphate - reduced <=> (R)-3-Hydroxyoctadecanoyl-[acyl-carrier protein] + Nicotinamide adenine dinucleotide phosphate  (cytosol)
   Genes: IIY_RS28400 or IIY_RS20215 or IIY_RS04210 or IIY_RS13125 or IIY_RS23280 or IIY_RS19375 or IIY_RS08205 or IIY_RS17740

126. 3-hydroxyacyl-[acyl-carrier-protein] dehydratase (n-C18:0), EC 4.2.1.59
   (R)-3-Hydroxyoctadecanoyl-[acyl-carrier protein] => Water + trans-octadec-2-enoyl-[acyl-carrier protein]  (cytosol)

127. enoyl-[acyl-carrier-protein] reductase (NADH) (n-C18:0), EC 1.3.1.9
   proton + Nicotinamide adenine dinucleotide - reduced + trans-octadec-2-enoyl-[acyl-carrier protein] => Nicotinamide adenine dinucleotide + Octadecanoyl-ACP (n-C18:0ACP)  (cytosol)
   Genes: IIY_RS04925

128. Palmitoyl Coenzyme A Hydrolase
   docosanoylcoa + Water <=> Coenzyme A + Behenic acid + proton  (cytosol)
   Genes: WP_000053341.1 or IIY_RS11760

129. Palmitoyl Coenzyme A Hydrolase, EC 3.1.2.2
   Water + tetracosanoyl-CoA (n-C24:0CoA) <=> Coenzyme A + proton + lignocerate  (cytosol)
   Genes: WP_000053341.1 or IIY_RS11760

130. RE3237
   Water + nervonyl coenzyme A <=> Coenzyme A + proton + nervonate  (cytosol)
   Genes: WP_000053341.1 or IIY_RS11760

131. RE3238
   11-cis-eicosenoyl-CoA + Water <=> Eicosenoic acid + Coenzyme A + proton  (cytosol)
   Genes: WP_000053341.1 or IIY_RS11760

132. RE3239
   cis-13-docosenoyl-CoA + Water <=> Coenzyme A + docosenoic acid (C22:1) + proton  (cytosol)
   Genes: IIY_RS11760 or WP_000053341.1

Subsystem: Fatty acid synthesis